Pathway: Biosynthesis of cofactors - Caldicellulosiruptor bescii
KEGG pathway ate01240
Organism: Caldicellulosiruptor bescii (Prokaryotes > Bacteria > other Bacillota > Caldicellulosiruptor)
Genes are placed on KEGG's reference pathway by orthology. The organism may not use every step.
Class: Pathway map

[NAD biosynthesis, aspartate => quinolinate => NAD (module M00115, complete in this genome)]
Step 1: L-Aspartate => Iminoaspartate. L-Aspartate + Oxygen <=> Iminoaspartate + Hydrogen peroxide (R00481, EC 1.4.3.16). Catalysed by L-aspartate oxidase: Athe_1213.
Step 2: Iminoaspartate => Quinolinate. Quinolinate + 2 H2O + Orthophosphate <=> Iminoaspartate + Glycerone phosphate (R04292, EC 2.5.1.72). Catalysed by quinolinate synthase: Athe_1212.
Step 3: Quinolinate => Nicotinate D-ribonucleotide. Nicotinate D-ribonucleotide + Diphosphate + CO2 <=> Quinolinate + 5-Phospho-alpha-D-ribose 1-diphosphate (R03348, EC 2.4.2.19). Catalysed by nicotinate-nucleotide pyrophosphorylase (carboxylating): Athe_1214.
Step 4: Nicotinate D-ribonucleotide => Deamino-NAD+. ATP + Nicotinate D-ribonucleotide <=> Diphosphate + Deamino-NAD+ (R03005, EC 2.7.7.18). Catalysed by nicotinate-nucleotide adenylyltransferase: Athe_1250.
Step 5: Deamino-NAD+ => NAD+. ATP + Deamino-NAD+ + L-Glutamine + H2O <=> AMP + Diphosphate + NAD+ + L-Glutamate (R00257, EC 6.3.5.1). Catalysed by NAD+ synthase (glutamine-hydrolysing): Athe_0223.

[Coenzyme A biosynthesis, pantothenate => CoA (module M00120, complete in this genome)]
Step 1: Pantothenate => D-4'-Phosphopantothenate. ATP + Pantothenate <=> ADP + D-4'-Phosphopantothenate (R03018, EC 2.7.1.33). Catalysed by type III pantothenate kinase: Athe_0544.
Step 2: D-4'-Phosphopantothenate => (R)-4'-Phosphopantothenoyl-L-cysteine. CTP + D-4'-Phosphopantothenate + L-Cysteine <=> CMP + Diphosphate + (R)-4'-Phosphopantothenoyl-L-cysteine (R04231, EC 6.3.2.5). Catalysed by phosphopantothenoylcysteine decarboxylase / phosphopantothenate---cysteine ligase: Athe_1037.
Step 3: (R)-4'-Phosphopantothenoyl-L-cysteine => Pantetheine 4'-phosphate. (R)-4'-Phosphopantothenoyl-L-cysteine <=> Pantetheine 4'-phosphate + CO2 (R03269, EC 4.1.1.36). Catalysed by phosphopantothenoylcysteine decarboxylase / phosphopantothenate---cysteine ligase: Athe_1037.
Step 4: Pantetheine 4'-phosphate => Dephospho-CoA. ATP + Pantetheine 4'-phosphate <=> Diphosphate + Dephospho-CoA (R03035, EC 2.7.7.3). Catalysed by pantetheine-phosphate adenylyltransferase: Athe_1227.
Step 5: Dephospho-CoA => CoA. ATP + Dephospho-CoA <=> ADP + CoA (R00130, EC 2.7.1.24). Catalysed by dephospho-CoA kinase: Athe_1440.

[C1-unit interconversion, prokaryotes (module M00140, complete in this genome)]
Step 1: Tetrahydrofolate => 5,10-Methylenetetrahydrofolate. 5,10-Methylenetetrahydrofolate + Glycine + H2O <=> Tetrahydrofolate + L-Serine (R00945, EC 2.1.2.1). Catalysed by glycine hydroxymethyltransferase: Athe_1060.
Step 2: 5,10-Methylenetetrahydrofolate <=> 5,10-Methenyltetrahydrofolate. 5,10-Methylenetetrahydrofolate + NADP+ <=> 5,10-Methenyltetrahydrofolate + NADPH (R01220, EC 1.5.1.5). Catalysed by methylenetetrahydrofolate dehydrogenase (NADP+) / methenyltetrahydrofolate cyclohydrolase: Athe_0982.
Step 3: 5,10-Methenyltetrahydrofolate <=> 10-Formyltetrahydrofolate. 5,10-Methenyltetrahydrofolate + H2O <=> 10-Formyltetrahydrofolate + H+ (R01655, EC 3.5.4.9). Catalysed by methylenetetrahydrofolate dehydrogenase (NADP+) / methenyltetrahydrofolate cyclohydrolase: Athe_0982.
Step 4: 10-Formyltetrahydrofolate => Tetrahydrofolate. Tetrahydrofolate + Formate + ATP <=> ADP + Orthophosphate + 10-Formyltetrahydrofolate (R00943, EC 6.3.4.3). Catalysed by formate--tetrahydrofolate ligase: Athe_2208.

[Lipoic acid biosynthesis, plants and bacteria, octanoyl-ACP => dihydrolipoyl-E2/H (module M00881, complete in this genome)]
Step 1: Octanoyl-[acp] => [Lipoyl-carrier protein E2]-N6-octanoyl-L-lysine. Octanoyl-[acp] + Lipoyl-carrier protein E2 <=> [Lipoyl-carrier protein E2]-N6-octanoyl-L-lysine + Acyl-carrier protein (R12427, EC 2.3.1.181). Catalysed by lipoyl(octanoyl) transferase: Athe_0700.
Step 2: [Lipoyl-carrier protein E2]-N6-octanoyl-L-lysine => Enzyme N6-(dihydrolipoyl)lysine. [Lipoyl-carrier protein E2]-N6-octanoyl-L-lysine + [Fe-S] cluster scaffold protein carrying a [4Fe-4S]2+ cluster + 2 S-Adenosyl-L-methionine + 2 Reduced [2Fe-2S] ferredoxin + 8 H+ <=> Enzyme N6-(dihydrolipoyl)lysine + [Fe-S] cluster scaffold protein + 2 Hydrogen sulfide + 4 Fe2+ + 2 L-Methionine + 2 5'-Deoxyadenosine + 2 Oxidized [2Fe-2S] ferredoxin (R12423, EC 2.8.1.8). Catalysed by lipoyl synthase: Athe_0701.
Step 3: From the substrate of step 1: Octanoyl-[acp] => [Glycine cleavage system H]-N6-octanoyl-L-lysine. Octanoyl-[acp] + Glycine cleavage system H <=> [Glycine cleavage system H]-N6-octanoyl-L-lysine + Acyl-carrier protein (R12428, EC 2.3.1.181). Catalysed by lipoyl(octanoyl) transferase: Athe_0700.
Step 4: [Glycine cleavage system H]-N6-octanoyl-L-lysine => Dihydrolipoylprotein. [Glycine cleavage system H]-N6-octanoyl-L-lysine + [Fe-S] cluster scaffold protein carrying a [4Fe-4S]2+ cluster + 2 S-Adenosyl-L-methionine + 2 Reduced [2Fe-2S] ferredoxin + 8 H+ <=> Dihydrolipoylprotein + [Fe-S] cluster scaffold protein + 2 Hydrogen sulfide + 4 Fe2+ + 2 L-Methionine + 2 5'-Deoxyadenosine + 2 Oxidized [2Fe-2S] ferredoxin (R12424, EC 2.8.1.8). Catalysed by lipoyl synthase: Athe_0701.

[Riboflavin biosynthesis, plants and bacteria, GTP => riboflavin/FMN/FAD (module M00125, partly present)]
Step 1: GTP => 2,5-Diamino-6-(5-phospho-D-ribosylamino)pyrimidin-4(3H)-one. GTP + 4 H2O <=> Formate + 2,5-Diamino-6-(5-phospho-D-ribosylamino)pyrimidin-4(3H)-one + 2 Orthophosphate (R00425, EC 3.5.4.25). Catalysed by 3,4-dihydroxy 2-butanone 4-phosphate synthase / GTP cyclohydrolase II: Athe_0562.
Step 2: 2,5-Diamino-6-(5-phospho-D-ribosylamino)pyrimidin-4(3H)-one => 5-Amino-6-(5'-phosphoribosylamino)uracil. 2,5-Diamino-6-(5-phospho-D-ribosylamino)pyrimidin-4(3H)-one + H2O <=> 5-Amino-6-(5'-phosphoribosylamino)uracil + Ammonia (R03459, EC 3.5.4.26). Catalysed by diaminohydroxyphosphoribosylaminopyrimidine deaminase / 5-amino-6-(5-phosphoribosylamino)uracil reductase: Athe_0564.
Step 3: 5-Amino-6-(5'-phosphoribosylamino)uracil => 5-Amino-6-(5'-phospho-D-ribitylamino)uracil. 5-Amino-6-(5'-phospho-D-ribitylamino)uracil + NADP+ <=> 5-Amino-6-(5'-phosphoribosylamino)uracil + NADPH + H+ (R03458, EC 1.1.1.193). Catalysed by diaminohydroxyphosphoribosylaminopyrimidine deaminase / 5-amino-6-(5-phosphoribosylamino)uracil reductase: Athe_0564.
Step 4: 5-Amino-6-(5'-phospho-D-ribitylamino)uracil => 5-Amino-6-(1-D-ribitylamino)uracil. Reaction R07280. No gene is listed for this step.
Step 5: New starting compound: D-Ribulose 5-phosphate => L-3,4-Dihydroxybutan-2-one 4-phosphate. D-Ribulose 5-phosphate <=> L-3,4-Dihydroxybutan-2-one 4-phosphate + Formate (R07281, EC 4.1.99.12). Catalysed by 3,4-dihydroxy 2-butanone 4-phosphate synthase / GTP cyclohydrolase II: Athe_0562.
Step 6: 5-Amino-6-(1-D-ribitylamino)uracil + L-3,4-Dihydroxybutan-2-one 4-phosphate => 6,7-Dimethyl-8-(D-ribityl)lumazine. 5-Amino-6-(1-D-ribitylamino)uracil + L-3,4-Dihydroxybutan-2-one 4-phosphate <=> 6,7-Dimethyl-8-(D-ribityl)lumazine + 2 H2O + Orthophosphate (R04457, EC 2.5.1.78). Catalysed by 6,7-dimethyl-8-ribityllumazine synthase: Athe_0561.
Step 7: 6,7-Dimethyl-8-(D-ribityl)lumazine => Riboflavin. 2 6,7-Dimethyl-8-(D-ribityl)lumazine <=> Riboflavin + 5-Amino-6-(1-D-ribitylamino)uracil (R00066, EC 2.5.1.9). Catalysed by riboflavin synthase: Athe_0563.
Step 8: Riboflavin => FMN. ATP + Riboflavin <=> ADP + FMN (R00549, EC 2.7.1.26). Catalysed by riboflavin kinase / FMN adenylyltransferase: Athe_1055.
Step 9: FMN => FAD. ATP + FMN <=> Diphosphate + FAD (R00161, EC 2.7.7.2). Catalysed by riboflavin kinase / FMN adenylyltransferase: Athe_1055.

[Thiamine biosynthesis, prokaryotes, AIR (+ DXP/tyrosine) => TMP/TPP (module M00127, partly present)]
Step 1: Sulfur-carrier protein => Adenylyl-[sulfur-carrier protein]. Sulfur-carrier protein + ATP <=> Adenylyl-[sulfur-carrier protein] + Diphosphate (R07459, EC 2.7.7.73). Catalysed by sulfur carrier protein ThiS adenylyltransferase: Athe_0371.
Step 2: Adenylyl-[sulfur-carrier protein] => Thiocarboxy-[sulfur-carrier protein]. [Enzyme]-S-sulfanylcysteine + Adenylyl-[sulfur-carrier protein] + Reduced acceptor <=> AMP + Thiocarboxy-[sulfur-carrier protein] + [Enzyme]-cysteine + Acceptor (R07461, EC 2.8.1.4). Catalysed by tRNA uracil 4-sulfurtransferase: Athe_1546.
Step 3: New starting compound: L-Tyrosine => Iminoglycine. L-Tyrosine + S-Adenosyl-L-methionine + Reduced acceptor <=> Iminoglycine + 4-Cresol + 5'-Deoxyadenosine + L-Methionine + Acceptor (R10246, EC 4.1.99.19). Catalysed by 2-iminoacetate synthase: Athe_0169, Athe_0370.
Step 4: 1-Deoxy-D-xylulose 5-phosphate + Iminoglycine + Thiocarboxy-[sulfur-carrier protein] => 2-[(2R,5Z)-2-Carboxy-4-methylthiazol-5(2H)-ylidene]ethyl phosphate. 1-Deoxy-D-xylulose 5-phosphate + Iminoglycine + Thiocarboxy-[sulfur-carrier protein] <=> 2-[(2R,5Z)-2-Carboxy-4-methylthiazol-5(2H)-ylidene]ethyl phosphate + Sulfur-carrier protein + 2 H2O (R10247, EC 2.8.1.10). Catalysed by thiazole synthase: Athe_0369.
Step 5: 2-[(2R,5Z)-2-Carboxy-4-methylthiazol-5(2H)-ylidene]ethyl phosphate => 2-(2-Carboxy-4-methylthiazol-5-yl)ethyl phosphate. Reaction R09977. No gene is listed for this step.
Step 6: New starting compound: Aminoimidazole ribotide => 4-Amino-2-methyl-5-(phosphooxymethyl)pyrimidine. Aminoimidazole ribotide + S-Adenosyl-L-methionine <=> 4-Amino-2-methyl-5-(phosphooxymethyl)pyrimidine + 5'-Deoxyadenosine + L-Methionine + Formate + CO (R03472, EC 4.1.99.17). Catalysed by phosphomethylpyrimidine synthase: Athe_0373.
Step 7: 4-Amino-2-methyl-5-(phosphooxymethyl)pyrimidine => 4-Amino-5-hydroxymethyl-2-methylpyrimidine diphosphate. ATP + 4-Amino-2-methyl-5-(phosphooxymethyl)pyrimidine <=> ADP + 4-Amino-5-hydroxymethyl-2-methylpyrimidine diphosphate (R04509, EC 2.7.4.7). Catalysed by hydroxymethylpyrimidine/phosphomethylpyrimidine kinase: Athe_0381.
Step 8: 4-Amino-5-hydroxymethyl-2-methylpyrimidine diphosphate + 2-(2-Carboxy-4-methylthiazol-5-yl)ethyl phosphate => Thiamin monophosphate. 4-Amino-5-hydroxymethyl-2-methylpyrimidine diphosphate + 2-(2-Carboxy-4-methylthiazol-5-yl)ethyl phosphate <=> Thiamin monophosphate + Diphosphate + CO2 (R10712, EC 2.5.1.3). Catalysed by thiamine-phosphate pyrophosphorylase: Athe_0372.
Step 9: Thiamin monophosphate => Thiamin diphosphate. Reaction R00617. No gene is listed for this step.

[De novo pyrimidine biosynthesis, glutamine (+ PRPP) => UMP (module M00051, partly present)]
Step 1: L-Glutamine => Carbamoyl phosphate. 2 ATP + L-Glutamine + HCO3- + H2O <=> 2 ADP + Orthophosphate + L-Glutamate + Carbamoyl phosphate (R00575, EC 6.3.5.5). Catalysed by carbamoyl-phosphate synthase large subunit: Athe_1378, Athe_1541; carbamoyl-phosphate synthase small subunit: Athe_1540.
Step 2: Carbamoyl phosphate => N-Carbamoyl-L-aspartate. Carbamoyl phosphate + L-Aspartate <=> Orthophosphate + N-Carbamoyl-L-aspartate (R01397, EC 2.1.3.2). Catalysed by aspartate carbamoyltransferase catalytic subunit: Athe_1375.
Step 3: N-Carbamoyl-L-aspartate => (S)-Dihydroorotate. (S)-Dihydroorotate + H2O <=> N-Carbamoyl-L-aspartate (R01993, EC 3.5.2.3). Catalysed by dihydroorotase: Athe_1376.
Step 4: (S)-Dihydroorotate => Orotate. (S)-Dihydroorotate + Fumarate <=> Orotate + Succinate (R01867, EC 1.3.98.1). Catalysed by dihydroorotate dehydrogenase (fumarate): Athe_2085. Alternatively: (S)-Dihydroorotate + NAD+ <=> Orotate + H+ + NADH (R01869, EC 1.3.1.14). Catalysed by dihydroorotate dehydrogenase electron transfer subunit: Athe_1379; dihydroorotate dehydrogenase (NAD+) catalytic subunit: Athe_1380.
Step 5: Orotate + 5-Phospho-alpha-D-ribose 1-diphosphate => Orotidine 5'-phosphate. Orotidine 5'-phosphate + Diphosphate <=> Orotate + 5-Phospho-alpha-D-ribose 1-diphosphate (R01870, EC 2.4.2.10). Catalysed by orotate phosphoribosyltransferase: Athe_1382.
Step 6: Orotidine 5'-phosphate => UMP. Orotidine 5'-phosphate <=> UMP + CO2 (R00965, EC 4.1.1.23). Catalysed by orotidine-5'-phosphate decarboxylase: Athe_1377.

[Siroheme biosynthesis, glutamyl-tRNA => siroheme (module M00846, partly present)]
Step 1: L-Glutamyl-tRNA(Glu) => (S)-4-Amino-5-oxopentanoate. L-Glutamyl-tRNA(Glu) + NADPH + H+ <=> (S)-4-Amino-5-oxopentanoate + tRNA(Glu) + NADP+ (R04109, EC 1.2.1.70). Catalysed by glutamyl-tRNA reductase: Athe_1195.
Step 2: (S)-4-Amino-5-oxopentanoate => 5-Aminolevulinate. 5-Aminolevulinate <=> (S)-4-Amino-5-oxopentanoate (R02272, EC 5.4.3.8). Catalysed by glutamate-1-semialdehyde 2,1-aminomutase: Athe_1201.
Step 3: 5-Aminolevulinate => Porphobilinogen. 2 5-Aminolevulinate <=> Porphobilinogen + 2 H2O (R00036, EC 4.2.1.24). Catalysed by porphobilinogen synthase: Athe_1200.
Step 4: Porphobilinogen => Hydroxymethylbilane. 4 Porphobilinogen + H2O <=> Hydroxymethylbilane + 4 Ammonia (R00084, EC 2.5.1.61). Catalysed by hydroxymethylbilane synthase: Athe_1198.
Step 5: Hydroxymethylbilane => Uroporphyrinogen III. Hydroxymethylbilane <=> Uroporphyrinogen III + H2O (R03165, EC 4.2.1.75). Catalysed by uroporphyrinogen III methyltransferase / synthase: Athe_1199.
Step 6: Uroporphyrinogen III => Precorrin 2. 2 S-Adenosyl-L-methionine + Uroporphyrinogen III <=> 2 S-Adenosyl-L-homocysteine + Precorrin 2 (R03194, EC 2.1.1.107). Catalysed by uroporphyrinogen III methyltransferase / synthase: Athe_1199.
Step 7: Precorrin 2 => Sirohydrochlorin. Precorrin 2 + NAD+ <=> Sirohydrochlorin + NADH + H+ (R03947, EC 1.3.1.76). Catalysed by precorrin-2 dehydrogenase: Athe_1196.
Step 8: Sirohydrochlorin => Siroheme. Reaction R02864. No gene is listed for this step.

[Pimeloyl-ACP biosynthesis, BioC-BioH pathway, malonyl-ACP => pimeloyl-ACP (module M00572, partly present)]
Step 1: Malonyl-[acyl-carrier protein] => Malonyl-[acp] methyl ester. Reaction R09543. No gene is listed for this step.
Step 2: Malonyl-[acp] methyl ester => 3-Ketoglutaryl-[acp] methyl ester. Malonyl-[acp] methyl ester + Malonyl-[acyl-carrier protein] <=> 3-Ketoglutaryl-[acp] methyl ester + CO2 + Acyl-carrier protein (R10115, EC 2.3.1.179). Catalysed by 3-oxoacyl-[acyl-carrier-protein] synthase II: Athe_1158.
Step 3: 3-Ketoglutaryl-[acp] methyl ester => 3-Hydroxyglutaryl-[acp] methyl ester. 3-Ketoglutaryl-[acp] methyl ester + NADPH + H+ <=> 3-Hydroxyglutaryl-[acp] methyl ester + NADP+ (R10116, EC 1.1.1.100). Catalysed by 3-oxoacyl-[acyl-carrier protein] reductase: Athe_1156.
Step 4: 3-Hydroxyglutaryl-[acp] methyl ester => Enoylglutaryl-[acp] methyl ester. 3-Hydroxyglutaryl-[acp] methyl ester <=> Enoylglutaryl-[acp] methyl ester + H2O (R10117, EC 4.2.1.59). Catalysed by 3-hydroxyacyl-[acyl-carrier-protein] dehydratase: Athe_2047.
Step 5: Enoylglutaryl-[acp] methyl ester => Glutaryl-[acp] methyl ester. Reaction R10118. No gene is listed for this step.
Step 6: Glutaryl-[acp] methyl ester => 3-Ketopimeloyl-[acp] methyl ester. Glutaryl-[acp] methyl ester + Malonyl-[acyl-carrier protein] <=> 3-Ketopimeloyl-[acp] methyl ester + CO2 + Acyl-carrier protein (R10119, EC 2.3.1.179). Catalysed by 3-oxoacyl-[acyl-carrier-protein] synthase II: Athe_1158.
Step 7: 3-Ketopimeloyl-[acp] methyl ester => 3-Hydroxypimeloyl-[acp] methyl ester. 3-Ketopimeloyl-[acp] methyl ester + NADPH + H+ <=> 3-Hydroxypimeloyl-[acp] methyl ester + NADP+ (R10120, EC 1.1.1.100). Catalysed by 3-oxoacyl-[acyl-carrier protein] reductase: Athe_1156.
Step 8: 3-Hydroxypimeloyl-[acp] methyl ester => Enoylpimeloyl-[acp] methyl ester. 3-Hydroxypimeloyl-[acp] methyl ester <=> Enoylpimeloyl-[acp] methyl ester + H2O (R10121, EC 4.2.1.59). Catalysed by 3-hydroxyacyl-[acyl-carrier-protein] dehydratase: Athe_2047.
Step 9: Enoylpimeloyl-[acp] methyl ester => Pimeloyl-[acyl-carrier protein] methyl ester. Reaction R10122. No gene is listed for this step.
Step 10: Pimeloyl-[acyl-carrier protein] methyl ester => Pimeloyl-[acyl-carrier protein]. Reaction R09725. No gene is listed for this step.

[Pantothenate biosynthesis, valine/L-aspartate => pantothenate (module M00119, partly present)]
Step 1: L-Valine <=> 3-Methyl-2-oxobutanoic acid. L-Valine + 2-Oxoglutarate <=> 3-Methyl-2-oxobutanoic acid + L-Glutamate (R01214, EC 2.6.1.42). Catalysed by branched-chain amino acid aminotransferase: Athe_0664.
Step 2: 3-Methyl-2-oxobutanoic acid => 2-Dehydropantoate. 5,10-Methylenetetrahydrofolate + 3-Methyl-2-oxobutanoic acid + H2O <=> Tetrahydrofolate + 2-Dehydropantoate (R01226, EC 2.1.2.11). Catalysed by 3-methyl-2-oxobutanoate hydroxymethyltransferase: Athe_1981.
Step 3: 2-Dehydropantoate => (R)-Pantoate. Reaction R02472. No gene is listed for this step.
Step 4: New starting compound: L-Aspartate => beta-Alanine. L-Aspartate <=> beta-Alanine + CO2 (R00489, EC 4.1.1.11). Catalysed by aspartate 1-decarboxylase: Athe_1979.
Step 5: (R)-Pantoate + beta-Alanine => Pantothenate. ATP + (R)-Pantoate + beta-Alanine <=> AMP + Diphosphate + Pantothenate (R02473, EC 6.3.2.1). Catalysed by pantoate--beta-alanine ligase: Athe_1980.

[Molybdenum cofactor biosynthesis, GTP => molybdenum cofactor (module M00880, partly present)]
Step 1: GTP => (8S)-3',8-Cyclo-7,8-dihydroguanosine 5'-triphosphate. GTP + S-Adenosyl-L-methionine + Reduced acceptor <=> (8S)-3',8-Cyclo-7,8-dihydroguanosine 5'-triphosphate + 5'-Deoxyadenosine + L-Methionine + Acceptor (R09394, EC 4.1.99.22). Catalysed by GTP 3',8-cyclase: Athe_0829.
Step 2: (8S)-3',8-Cyclo-7,8-dihydroguanosine 5'-triphosphate => Precursor Z. (8S)-3',8-Cyclo-7,8-dihydroguanosine 5'-triphosphate + H2O <=> Precursor Z + Diphosphate (R11372, EC 4.6.1.17). Catalysed by cyclic pyranopterin monophosphate synthase: Athe_0830.
Step 3: Precursor Z => Molybdopterin. Reaction R09395. No gene is listed for this step.
Step 4: Molybdopterin => Adenylated molybdopterin. ATP + Molybdopterin <=> Diphosphate + Adenylated molybdopterin (R09726, EC 2.7.7.75). Catalysed by molybdopterin adenylyltransferase: Athe_0831.
Step 5: Adenylated molybdopterin => Molybdoenzyme molybdenum cofactor. Adenylated molybdopterin + Molybdate <=> Molybdoenzyme molybdenum cofactor + AMP + H2O (R09735, EC 2.10.1.1). Catalysed by molybdopterin molybdotransferase: Athe_0827, Athe_0828.

[Adenine ribonucleotide biosynthesis, IMP => ADP,ATP (module M00049, partly present)]
Step 1: IMP => N6-(1,2-Dicarboxyethyl)-AMP. GTP + IMP + L-Aspartate <=> GDP + Orthophosphate + N6-(1,2-Dicarboxyethyl)-AMP (R01135, EC 6.3.4.4). Catalysed by adenylosuccinate synthase: Athe_0046.
Step 2: N6-(1,2-Dicarboxyethyl)-AMP => AMP. N6-(1,2-Dicarboxyethyl)-AMP <=> Fumarate + AMP (R01083, EC 4.3.2.2). Catalysed by adenylosuccinate lyase: Athe_1129.
Step 3: AMP => ADP. ATP + AMP <=> 2 ADP (R00127, EC 2.7.4.3). Catalysed by adenylate kinase: Athe_1725.
Step 4: ADP => ATP. Reaction R00331. No gene is listed for this step.

[Pyrimidine ribonucleotide biosynthesis, UMP => UDP/UTP,CDP/CTP (module M00052, partly present)]
Step 1: UMP <=> UDP. ATP + UMP <=> ADP + UDP (R00158, EC 2.7.4.22). Catalysed by uridylate kinase: Athe_1814.
Step 2: UDP <=> UTP. Reaction R00156. No gene is listed for this step.
Step 3: UTP => CTP. ATP + UTP + Ammonia <=> ADP + Orthophosphate + CTP (R00571, EC 6.3.4.2). Catalysed by CTP synthase: Athe_0078. Alternatively: ATP + UTP + L-Glutamine + H2O <=> ADP + Orthophosphate + CTP + L-Glutamate (R00573, EC 6.3.4.2). Catalysed by CTP synthase: Athe_0078.
Step 4: CTP <=> CDP. Reaction R00570. No gene is listed for this step.

[Biotin biosynthesis, pimeloyl-ACP/CoA => biotin (module M00123, partly present)]
Step 1: Pimeloyl-[acyl-carrier protein] => 8-Amino-7-oxononanoate. Reaction R10124. No gene is listed for this step.
Step 2: New starting compound: Pimeloyl-CoA => 8-Amino-7-oxononanoate. Reaction R03210. No gene is listed for this step.
Step 3: 8-Amino-7-oxononanoate => 7,8-Diaminononanoate. S-Adenosyl-L-methionine + 8-Amino-7-oxononanoate <=> S-Adenosyl-4-methylthio-2-oxobutanoate + 7,8-Diaminononanoate (R03231, EC 2.6.1.62). Catalysed by adenosylmethionine---8-amino-7-oxononanoate aminotransferase: Athe_2542.
Step 4: 7,8-Diaminononanoate => Dethiobiotin. ATP + 7,8-Diaminononanoate + CO2 <=> ADP + Orthophosphate + Dethiobiotin (R03182, EC 6.3.3.3). Catalysed by dethiobiotin synthetase: Athe_2543.
Step 5: Dethiobiotin => Biotin. Dethiobiotin + Sulfur donor + 2 S-Adenosyl-L-methionine + 2 e- + 2 H+ <=> Biotin + 2 L-Methionine + 2 5'-Deoxyadenosine (R01078, EC 2.8.1.6). Catalysed by biotin synthase: Athe_2541, Athe_2647.

[Further reactions]
  L-Glutamate => L-Glutamyl-tRNA(Glu). tRNA(Glu) + L-Glutamate + ATP <=> L-Glutamyl-tRNA(Glu) + Diphosphate + AMP (R05578, EC 6.1.1.17, 6.1.1.24). Catalysed by glutamyl-tRNA synthetase: Athe_0941; nondiscriminating glutamyl-tRNA synthetase: Athe_2255.
  L-Formylkynurenine => L-Kynurenine. L-Formylkynurenine + H2O <=> Formate + L-Kynurenine (R01959, EC 3.5.1.9). Catalysed by arylformamidase: Athe_0573.
  6-(Hydroxymethyl)-7,8-dihydropterin => Dihydropteroate. 6-(Hydroxymethyl)-7,8-dihydropterin + 4-Aminobenzoate <=> Dihydropteroate + H2O (R03066, EC 2.5.1.15). Catalysed by dihydropteroate synthase: Athe_0210.
  6-Hydroxymethyl-7,8-dihydropterin diphosphate => Dihydropteroate. 6-Hydroxymethyl-7,8-dihydropterin diphosphate + 4-Aminobenzoate <=> Diphosphate + Dihydropteroate (R03067, EC 2.5.1.15). Catalysed by dihydropteroate synthase: Athe_0210.
  Dihydropteroate => Dihydrofolate. ATP + Dihydropteroate + L-Glutamate <=> ADP + Orthophosphate + Dihydrofolate (R02237, EC 6.3.2.12, 6.3.2.17). Catalysed by dihydrofolate synthase / folylpolyglutamate synthase: Athe_1490.
  D-Glucose 1-phosphate => UDP-glucose. UTP + D-Glucose 1-phosphate <=> Diphosphate + UDP-glucose (R00289, EC 2.7.7.9). Catalysed by UTP--glucose-1-phosphate uridylyltransferase: Athe_1151.
  beta-D-Glucuronoside => D-Glucuronate. H2O + beta-D-Glucuronoside <=> D-Glucuronate + Alcohol (R01478, EC 3.2.1.31). Catalysed by beta-glucuronidase: Athe_2086.
  Thiamin monophosphate => Thiamine. Thiamin monophosphate + H2O <=> Thiamine + Orthophosphate (R02135, EC 3.1.3.1). Catalysed by alkaline phosphatase: Athe_2754.
  Thiamine => Thiamin diphosphate. ATP + Thiamine <=> AMP + Thiamin diphosphate (R00619, EC 2.7.6.2). Catalysed by thiamine pyrophosphokinase: Athe_1805.
  (2R)-O-Phospho-3-sulfolactate => (2R)-3-Sulfolactate. (2R)-O-Phospho-3-sulfolactate + H2O <=> (2R)-3-Sulfolactate + Orthophosphate (R05789, EC 3.1.3.71). Catalysed by 2-phosphosulfolactate phosphatase: Athe_0305.
  8-Amino-7-(carboxyamino)nonanoate => Dethiobiotin. 8-Amino-7-(carboxyamino)nonanoate + ATP <=> Dethiobiotin + ADP + Orthophosphate (R12934, EC 6.3.3.3). Catalysed by dethiobiotin synthetase: Athe_2543.
  D-Ribose 5-phosphate + D-Glyceraldehyde 3-phosphate + L-Glutamine => Pyridoxal phosphate. D-Ribose 5-phosphate + D-Glyceraldehyde 3-phosphate + L-Glutamine <=> Pyridoxal phosphate + L-Glutamate + 3 H2O + Orthophosphate (R10089, EC 4.3.3.6). Catalysed by pyridoxal 5'-phosphate synthase pdxS subunit: Athe_1909; pyridoxal 5'-phosphate synthase pdxT subunit: Athe_1908.
  7,8-Dihydroneopterin 3'-triphosphate => 7,8-Dihydroneopterin. 7,8-Dihydroneopterin 3'-triphosphate + 3 H2O <=> 7,8-Dihydroneopterin + 3 Orthophosphate (R04620, EC 3.1.3.1). Catalysed by alkaline phosphatase: Athe_2754.
  Chorismate => 4-Amino-4-deoxychorismate. Chorismate + L-Glutamine <=> 4-Amino-4-deoxychorismate + L-Glutamate (R01716, EC 2.6.1.85). Catalysed by para-aminobenzoate synthetase component II: Athe_2218; para-aminobenzoate synthetase component I: Athe_2217.
  4-Amino-4-deoxychorismate => 4-Aminobenzoate. 4-Amino-4-deoxychorismate <=> 4-Aminobenzoate + Pyruvate (R05553, EC 4.1.3.38). Catalysed by 4-amino-4-deoxychorismate lyase: Athe_2216.
  GTP => 7,8-Dihydroneopterin 3'-triphosphate. GTP + H2O <=> 7,8-Dihydroneopterin 3'-triphosphate + Formate (R00424, EC 3.5.4.16). Catalysed by GTP cyclohydrolase IB: Athe_0441.
  7,8-Dihydroneopterin 3'-triphosphate => 6-Pyruvoyltetrahydropterin. 7,8-Dihydroneopterin 3'-triphosphate <=> 6-Pyruvoyltetrahydropterin + Triphosphate (R04286, EC 4.2.3.12). Catalysed by 6-pyruvoyltetrahydropterin/6-carboxytetrahydropterin synthase: Athe_0440.
  4-Methyl-5-(2-phosphooxyethyl)thiazole + 4-Amino-5-hydroxymethyl-2-methylpyrimidine diphosphate => Thiamin monophosphate. 4-Amino-5-hydroxymethyl-2-methylpyrimidine diphosphate + 4-Methyl-5-(2-phosphooxyethyl)thiazole <=> Diphosphate + Thiamin monophosphate (R03223, EC 2.5.1.3). Catalysed by thiamine-phosphate pyrophosphorylase: Athe_0372.
  NAD+ => NADP+. ATP + NAD+ <=> ADP + NADP+ (R00104, EC 2.7.1.23). Catalysed by NAD+ kinase: Athe_1333.
  6-Hydroxymethyl-7,8-dihydropterin diphosphate => N-[(7,8-Dihydropterin-6-yl)methyl]-4-(beta-D-ribofuranosyl)aniline 5'-phosphate. 6-Hydroxymethyl-7,8-dihydropterin diphosphate + 4-(beta-D-Ribofuranosyl)aniline 5'-phosphate <=> N-[(7,8-Dihydropterin-6-yl)methyl]-4-(beta-D-ribofuranosyl)aniline 5'-phosphate + Diphosphate (R10339, EC 2.5.1.105). Catalysed by 7,8-dihydropterin-6-yl-methyl-4-(beta-D-ribofuranosyl)aminobenzene 5'-phosphate synthase: Athe_0500.
  Tetrahydrofolate <=> THF-L-glutamate. ATP + Tetrahydrofolate + L-Glutamate <=> ADP + Orthophosphate + THF-L-glutamate (R00942, EC 6.3.2.17). Catalysed by dihydrofolate synthase / folylpolyglutamate synthase: Athe_1490.
  4-Amino-5-hydroxymethyl-2-methylpyrimidine => 4-Amino-2-methyl-5-(phosphooxymethyl)pyrimidine. ATP + 4-Amino-5-hydroxymethyl-2-methylpyrimidine <=> ADP + 4-Amino-2-methyl-5-(phosphooxymethyl)pyrimidine (R03471, EC 2.7.1.49). Catalysed by hydroxymethylpyrimidine/phosphomethylpyrimidine kinase: Athe_0381.
  Enzyme N6-(dihydrolipoyl)lysine <=> Enzyme N6-(lipoyl)lysine. Enzyme N6-(dihydrolipoyl)lysine + NAD+ <=> Enzyme N6-(lipoyl)lysine + NADH + H+ (R07618, EC 1.8.1.4). Catalysed by dihydrolipoyl dehydrogenase: Athe_0703.
  L-Methionine => S-Adenosyl-L-methionine. Orthophosphate + Diphosphate + S-Adenosyl-L-methionine <=> ATP + L-Methionine + H2O (R00177, EC 2.5.1.6). Catalysed by S-adenosylmethionine synthetase: Athe_0686.
  L-Cysteine => [Enzyme]-S-sulfanylcysteine. [Enzyme]-cysteine + L-Cysteine <=> [Enzyme]-S-sulfanylcysteine + L-Alanine (R07460, EC 2.8.1.7). Catalysed by cysteine desulfurase: Athe_1547, Athe_1714.
  THF-polyglutamate <=> THF-polyglutamate. ATP + THF-polyglutamate(n) + L-Glutamate <=> ADP + Orthophosphate + THF-polyglutamate(n+1) (R04241, EC 6.3.2.17). Catalysed by dihydrofolate synthase / folylpolyglutamate synthase: Athe_1490.

[Other genes on the map]
  Athe_0212: 2-amino-4-hydroxy-6-hydroxymethyldihydropteridine pyrophosphokinase [K00950; EC 2.7.6.3]

[Modules complete in this genome]
  C1-unit interconversion, prokaryotes (M00140)
  NAD biosynthesis, aspartate => quinolinate => NAD (M00115)
  Coenzyme A biosynthesis, pantothenate => CoA (M00120)
  Lipoic acid biosynthesis, plants and bacteria, octanoyl-ACP => dihydrolipoyl-E2/H (M00881)
  Pyridoxal phosphate biosynthesis, R5P + glyceraldehyde-3P + glutamine => pyridoxal-P (M00916)
